# Folate biosynthesis - Coxiella burnetii CbuG_Q212
KEGG pathway cbg00790
Organism: Coxiella burnetii CbuG_Q212 (Prokaryotes > Bacteria > other Gammaproteobacteria > Coxiella)
Projected from a reference pathway through KEGG orthologs, so not all of it need apply to this organism.
Class: Metabolism > Metabolism of cofactors and vitamins

## PreQ1 biosynthesis, GTP => 7-Aminomethyl-7-deazaguanine (module M00988, complete in this genome)
1. GTP => Formamidopyrimidine nucleoside triphosphate. GTP + H2O <=> Formamidopyrimidine nucleoside triphosphate (R00428, EC 3.5.4.16). Catalysed by GTP cyclohydrolase IA: folE (CbuG_1205).
2. Formamidopyrimidine nucleoside triphosphate => 2,5-Diaminopyrimidine nucleoside triphosphate. Formamidopyrimidine nucleoside triphosphate + H2O <=> 2,5-Diaminopyrimidine nucleoside triphosphate + Formate (R05046, EC 3.5.4.16). Catalysed by GTP cyclohydrolase IA: folE.
3. 2,5-Diaminopyrimidine nucleoside triphosphate <=> 2,5-Diamino-6-(5'-triphosphoryl-3',4'-trihydroxy-2'-oxopentyl)-amino-4-oxopyrimidine (R05048, EC 3.5.4.16). Catalysed by GTP cyclohydrolase IA: folE.
4. 2,5-Diamino-6-(5'-triphosphoryl-3',4'-trihydroxy-2'-oxopentyl)-amino-4-oxopyrimidine => 7,8-Dihydroneopterin 3'-triphosphate. 7,8-Dihydroneopterin 3'-triphosphate + H2O <=> 2,5-Diamino-6-(5'-triphosphoryl-3',4'-trihydroxy-2'-oxopentyl)-amino-4-oxopyrimidine (R04639, EC 3.5.4.16). Catalysed by GTP cyclohydrolase IA: folE.
5. 7,8-Dihydroneopterin 3'-triphosphate => 6-Carboxy-5,6,7,8-tetrahydropterin. 7,8-Dihydroneopterin 3'-triphosphate + H2O <=> 6-Carboxy-5,6,7,8-tetrahydropterin + Acetaldehyde + Triphosphate (R09959, EC 4.1.2.50). Catalysed by 6-pyruvoyltetrahydropterin/6-carboxytetrahydropterin synthase: CbuG_0258.
6. 6-Carboxy-5,6,7,8-tetrahydropterin => 7-Carboxy-7-carbaguanine. 6-Carboxy-5,6,7,8-tetrahydropterin <=> 7-Carboxy-7-carbaguanine + Ammonia (R10002, EC 4.3.99.3). Catalysed by 7-carboxy-7-deazaguanine synthase: queE (CbuG_1924).
7. 7-Carboxy-7-carbaguanine => 7-Cyano-7-carbaguanine. 2 ATP + Ammonia + 7-Carboxy-7-carbaguanine <=> 2 AMP + 2 Diphosphate + 7-Cyano-7-carbaguanine (R09978, EC 6.3.4.20). Catalysed by 7-cyano-7-deazaguanine synthase: queC (CbuG_2084).
8. 7-Cyano-7-carbaguanine => 7-Aminomethyl-7-carbaguanine. 7-Aminomethyl-7-carbaguanine + 2 NADP+ <=> 7-Cyano-7-carbaguanine + 2 NADPH + 2 H+ (R07605, EC 1.7.1.13). Catalysed by 7-cyano-7-deazaguanine reductase: queF (CbuG_1864).

## Tetrahydrofolate biosynthesis, GTP => THF (module M00126, partly present)
1. GTP => Formamidopyrimidine nucleoside triphosphate. Reaction R00428 (folE), as in step 1 of module M00988.
2. Formamidopyrimidine nucleoside triphosphate => 2,5-Diaminopyrimidine nucleoside triphosphate. Reaction R05046 (folE), as in step 2 of module M00988.
3. 2,5-Diaminopyrimidine nucleoside triphosphate => 2,5-Diamino-6-(5'-triphosphoryl-3',4'-trihydroxy-2'-oxopentyl)-amino-4-oxopyrimidine. Reaction R05048 (folE), as in step 3 of module M00988.
4. 2,5-Diamino-6-(5'-triphosphoryl-3',4'-trihydroxy-2'-oxopentyl)-amino-4-oxopyrimidine => 7,8-Dihydroneopterin 3'-triphosphate. Reaction R04639 (folE), as in step 4 of module M00988.
5. 7,8-Dihydroneopterin 3'-triphosphate => Dihydroneopterin phosphate. Reaction R04638. No gene is listed for this step.
6. Dihydroneopterin phosphate => 7,8-Dihydroneopterin. Reaction R04621. No gene is listed for this step.
7. 7,8-Dihydroneopterin => 6-(Hydroxymethyl)-7,8-dihydropterin. 7,8-Dihydroneopterin <=> Glycolaldehyde + 6-(Hydroxymethyl)-7,8-dihydropterin (R03504, EC 4.1.2.25). Catalysed by 7,8-dihydroneopterin aldolase/epimerase/oxygenase: folB (CbuG_1976).
8. 6-(Hydroxymethyl)-7,8-dihydropterin => 6-Hydroxymethyl-7,8-dihydropterin diphosphate. ATP + 6-(Hydroxymethyl)-7,8-dihydropterin <=> AMP + 6-Hydroxymethyl-7,8-dihydropterin diphosphate (R03503, EC 2.7.6.3). Catalysed by 2-amino-4-hydroxy-6-hydroxymethyldihydropteridine diphosphokinase: folK (CbuG_1719).
9. From the product of step 7: 6-(Hydroxymethyl)-7,8-dihydropterin => Dihydropteroate. 6-(Hydroxymethyl)-7,8-dihydropterin + 4-Aminobenzoate <=> Dihydropteroate + H2O (R03066, EC 2.5.1.15). Catalysed by dihydropteroate synthase: folP (CbuG_0660).
10. From the product of step 8: 6-Hydroxymethyl-7,8-dihydropterin diphosphate => Dihydropteroate. 6-Hydroxymethyl-7,8-dihydropterin diphosphate + 4-Aminobenzoate <=> Diphosphate + Dihydropteroate (R03067, EC 2.5.1.15). Catalysed by dihydropteroate synthase: folP.
11. Dihydropteroate => Dihydrofolate. ATP + Dihydropteroate + L-Glutamate <=> ADP + Orthophosphate + Dihydrofolate (R02237, EC 6.3.2.12, 6.3.2.17). Catalysed by dihydrofolate synthase / folylpolyglutamate synthase: folC (CbuG_1108).
12. Dihydrofolate <=> Tetrahydrofolate. Tetrahydrofolate + NAD+ <=> Dihydrofolate + NADH + H+ (R00936, EC 1.5.1.3). Catalysed by dihydrofolate reductase: folA (CbuG_2001). Alternatively: Tetrahydrofolate + NADP+ <=> Dihydrofolate + NADPH + H+ (R00939, EC 1.5.1.3). Catalysed by dihydrofolate reductase: folA.

## Further reactions
* GTP => 2,5-Diamino-6-(5-phospho-D-ribosylamino)pyrimidin-4(3H)-one. GTP + 4 H2O <=> Formate + 2,5-Diamino-6-(5-phospho-D-ribosylamino)pyrimidin-4(3H)-one + 2 Orthophosphate (R00425, EC 3.5.4.25). Catalysed by 3,4-dihydroxy 2-butanone 4-phosphate synthase / GTP cyclohydrolase II: ribA (CbuG_1357).
* 7,8-Dihydroneopterin 3'-triphosphate => 6-Pyruvoyltetrahydropterin. 7,8-Dihydroneopterin 3'-triphosphate <=> 6-Pyruvoyltetrahydropterin + Triphosphate (R04286, EC 4.2.3.12). Catalysed by 6-pyruvoyltetrahydropterin/6-carboxytetrahydropterin synthase: CbuG_0258.
* 7,8-Dihydroneopterin => 7,8-Dihydroxanthopterin. 7,8-Dihydroneopterin + Oxygen <=> 7,8-Dihydroxanthopterin + Formate + Glycolaldehyde (R11037, EC 1.13.11.81). Catalysed by 7,8-dihydroneopterin aldolase/epimerase/oxygenase: folB.
* 7,8-Dihydroneopterin <=> 7,8-Dihydromonapterin (R11073, EC 5.1.99.8). Catalysed by 7,8-dihydroneopterin aldolase/epimerase/oxygenase: folB.
* Dihydrofolate <=> Folate. Dihydrofolate + NAD+ <=> Folate + NADH + H+ (R02235, EC 1.5.1.3). Catalysed by dihydrofolate reductase: folA.
* Folate => Tetrahydrofolate. Tetrahydrofolate + 2 NAD+ <=> Folate + 2 NADH + 2 H+ (R00937, EC 1.5.1.3). Catalysed by dihydrofolate reductase: folA.
* Tetrahydrofolate <=> THF-L-glutamate. ATP + Tetrahydrofolate + L-Glutamate <=> ADP + Orthophosphate + THF-L-glutamate (R00942, EC 6.3.2.17). Catalysed by dihydrofolate synthase / folylpolyglutamate synthase: folC.
* Folate => Tetrahydrofolate. Tetrahydrofolate + 2 NADP+ <=> Folate + 2 NADPH + 2 H+ (R00940, EC 1.5.1.3). Catalysed by dihydrofolate reductase: folA.
* Dihydrofolate <=> Folate. Dihydrofolate + NADP+ <=> Folate + NADPH + H+ (R02236, EC 1.5.1.3). Catalysed by dihydrofolate reductase: folA.
* 7,8-Dihydrobiopterin => Tetrahydrobiopterin. Tetrahydrobiopterin + NADP+ <=> 7,8-Dihydrobiopterin + NADPH + H+ (R11765, EC 1.5.1.3). Catalysed by dihydrofolate reductase: folA.
* Chorismate => 4-Amino-4-deoxychorismate. Chorismate + L-Glutamine <=> 4-Amino-4-deoxychorismate + L-Glutamate (R01716, EC 2.6.1.85). Catalysed by para-aminobenzoate synthetase component II: pabA (CbuG_0246); para-aminobenzoate synthetase component I: pabB (CbuG_0638).
* THF-polyglutamate <=> THF-polyglutamate. ATP + THF-polyglutamate(n) + L-Glutamate <=> ADP + Orthophosphate + THF-polyglutamate(n+1) (R04241, EC 6.3.2.17). Catalysed by dihydrofolate synthase / folylpolyglutamate synthase: folC.

## Modules complete in this genome
* PreQ1 biosynthesis, GTP => 7-Aminomethyl-7-deazaguanine (M00988)
